De Novo Triacylglycerol Biosynthesis TG(14:1(9Z)/20:4(5Z,8Z,11Z,14Z)/18:3(9Z,12Z,15Z)) (SMP0154300)

Organism: Bos taurus
Category: Metabolite Pathway / Metabolic
Propagated by homology from SMP0020994

Description
A triglyceride (TG, triacylglycerol, TAG, or triacylglyceride) is an ester derived from glycerol and three fatty acids. Triglycerides are the main constituents of body fat in humans and other animals, as well as vegetable fat. They are also present in the blood to enable the bidirectional transference of adipose fat and blood glucose from the liver, and are a major component of human skin oils. (Wikipedia) De novo biosynthesis of triglycerides is also known as the phosphatidic acid pathway, and it is mainly associated with the liver and adipose tissue. All membrane-localized enzymes are coloured dark green in the image. First, dihydroxyacetone phosphate (or glycerone phosphate) from glycolysis is used by the cytosolic enzyme glycerol-3-phosphate dehydrogenase [NAD(+)] to synthesize sn-glycerol 3-phosphate. Second, the mitochondrial outer membrane enzyme glycerol-3-phosphate acyltransferase esterifies an acyl-group to the sn-1 position of sn-glycerol 3-phosphate to form 1-acyl-sn-glycerol 3-phosphate (lysophosphatidic acid or LPA). The next three steps are localized to the endoplasmic reticulum membrane. The enzyme 1-acyl-sn-glycerol-3-phosphate acyltransferase converts LPA into phosphatidic acid (1,2-diacyl-sn-glycerol 3-phosphate) by esterifying an acyl-group to the sn-2 position of the glycerol backbone. Next, magnesium-dependent phosphatidate phosphatase catalyzes the conversion of phosphatidic acid into diacylglycerol. Last, the enzyme diacylglycerol O-acyltransferase synthesizes triacylglycerol from diacylglycerol and a fatty acyl-CoA.

Reactions among these elements
1. Dihydroxyacetone phosphate + NADH => Glycerol 3-phosphate + NAD; catalyst: Glycerol-3-phosphate dehydrogenase [NAD(+)], cytoplasmic (GPD1)
2. Myristoleoyl-CoA + Glycerol 3-phosphate => Coenzyme A + LysoPA(14:1(9Z)/0:0); catalyst: Glycerol-3-phosphate acyltransferase (GNPAT)
3. LysoPA(14:1(9Z)/0:0) + Arachidonyl-CoA => Coenzyme A + PA(14:1(9Z)/20:4(5Z,8Z,11Z,14Z)); catalyst: 1-Acyl-sn-glycerol-3-phosphate acyltransferase (AGPAT1)
4. PA(14:1(9Z)/20:4(5Z,8Z,11Z,14Z)) + Water => DG(14:1(9Z)/20:4(5Z,8Z,11Z,14Z)/0:0) + Phosphate; catalyst: Phosphatidate phosphatase
5. DG(14:1(9Z)/20:4(5Z,8Z,11Z,14Z)/0:0) + α-Linolenoyl-CoA => TG(14:1(9Z)/20:4(5Z,8Z,11Z,14Z)/18:3(9Z,12Z,15Z)) + Coenzyme A; catalyst: Diacylglycerol O-acyltransferase

Proteins
Glycerol-3-phosphate dehydrogenase [NAD(+)], cytoplasmic (GPD1, Q5EA88); Glycerol-3-phosphate dehydrogenase [NAD(+)], cytoplasmic (GPD1, Q2HJE6); Glycerol-3-phosphate acyltransferase; 1-acyl-sn-glycerol-3-phosphate acyltransferase

Genes in the diagram
GPAM, AGPAT1, LPIN1, DGAT1

Metabolites
Arachidonyl-CoA; Coenzyme A; DG(14:1(9Z)/20:4(5Z,8Z,11Z,14Z)/0:0); Dihydroxyacetone phosphate; Glycerol 3-phosphate; Hydrogen Ion; LysoPA(14:1(9Z)/0:0); Myristoleoyl-CoA; NAD; NADH; PA(14:1(9Z)/20:4(5Z,8Z,11Z,14Z)); Phosphate; TG(14:1(9Z)/20:4(5Z,8Z,11Z,14Z)/18:3(9Z,12Z,15Z)); Water; α-Linolenoyl-CoA

References
PMID 16305752, PMID 16276094, PMID 11860120, PMID 19393038, PMID 11827942, PMID 12077321